Nitrogen metabolism in an organism or community that the file does not name
Subsystem of gapfilled_cpd11416_c0 (C-CoMP-STC/GEM-mit1002), a genome-scale metabolic model of an organism or community that the file does not name. It holds 6 reactions and 5 genes.
The model file names no subsystems; reactions are grouped by the subsystem or pathway that their identifiers have in BiGG, VMH, KEGG or MetaCyc, so a group may be only a fragment of its pathway.

reaction | equation | compartment | EC | gene rule | PMID
carbonate hydro-lyase (carbon-dioxide-forming) | H+ + H2CO3 <-> H2O + CO2 | cytosol | 4.2.1.1 | 1093 | -
Cyanate C-N-lyase | H+ + H2CO3 + Cyanate <-> CO2 + Carbamate | cytosol | 4.2.1.104 | 1465 | -
carbamate hydro-lyase | 2 H+ + Carbamate -> CO2 + NH3 | cytosol | 3.5.1.110, 4.2.1.104 | - | -
Ammonia:ferredoxin oxidoreductase | 2 H2O + NH3 + 6 Oxidizedferredoxin <-> 7 H+ + Nitrite + 6 Reducedferredoxin | cytosol | 1.7.7.1 | - | -
ammonium-hydroxide:NADP+ oxidoreductase | 3 NADH + 5 H+ + Nitrite -> 2 H2O + 3 NAD + NH3 | cytosol | 1.6.6.-, 1.7.1.15, 1.7.1.4 | 681 and 679 and 680 | -
Nitrite reductase (NAD(P)H) | 3 NADPH + 5 H+ + Nitrite -> 2 H2O + 3 NADP + NH3 | cytosol | 1.7.1.4 | 679 or 680 | -